Pathway: Fatty acid biosynthesis - Dolichospermum sp. UKL201
KEGG pathway doz00061
Organism: Dolichospermum sp. UKL201 (Prokaryotes > Bacteria > Cyanobacteriota > Dolichospermum)
Projected from a reference pathway through KEGG orthologs, so not all of it need apply to this organism.
Only part of this genome's gene assignments is listed here.
Class: Metabolism > Lipid metabolism

[Fatty acid biosynthesis, elongation (module M00083, complete in this genome)]
Step 1: Acetyl-[acyl-carrier protein] + Malonyl-[acyl-carrier protein] => Acetoacetyl-[acp]. Acetyl-[acyl-carrier protein] + Malonyl-[acyl-carrier protein] <=> Acetoacetyl-[acp] + CO2 + Acyl-carrier protein (R04355, EC 2.3.1.179). Catalysed by 3-oxoacyl-[acyl-carrier-protein] synthase II: HEP80_15735.
Step 2: Acetoacetyl-[acp] <=> (3R)-3-Hydroxybutanoyl-[acyl-carrier protein]. Reaction R04533.
Step 3: (3R)-3-Hydroxybutanoyl-[acyl-carrier protein] <=> But-2-enoyl-[acyl-carrier protein]. (3R)-3-Hydroxybutanoyl-[acyl-carrier protein] <=> But-2-enoyl-[acyl-carrier protein] + H2O (R04428, EC 4.2.1.59). Catalysed by 3-hydroxyacyl-[acyl-carrier-protein] dehydratase: fabZ (HEP80_12105).
Step 4: But-2-enoyl-[acyl-carrier protein] <=> Butyryl-[acp]. Butyryl-[acp] + NAD+ <=> But-2-enoyl-[acyl-carrier protein] + NADH + H+ (R04429, EC 1.3.1.9). Catalysed by enoyl-[acyl-carrier protein] reductase I: fabI (HEP80_12890). Alternatively: Butyryl-[acp] + NADP+ <=> But-2-enoyl-[acyl-carrier protein] + NADPH + H+ (R04430, EC 1.3.1.10). Catalysed by enoyl-[acyl-carrier protein] reductase I: fabI.
Step 5: Butyryl-[acp] + Malonyl-[acyl-carrier protein] => 3-Oxohexanoyl-[acp]. Butyryl-[acp] + Malonyl-[acyl-carrier protein] <=> 3-Oxohexanoyl-[acp] + CO2 + Acyl-carrier protein (R04952, EC 2.3.1.179). Catalysed by 3-oxoacyl-[acyl-carrier-protein] synthase II: HEP80_15735.
Step 6: 3-Oxohexanoyl-[acp] <=> (3R)-3-Hydroxyhexanoyl-[acyl-carrier protein]. Reaction R04953.
Step 7: (3R)-3-Hydroxyhexanoyl-[acyl-carrier protein] <=> trans-Hex-2-enoyl-[acp]. (3R)-3-Hydroxyhexanoyl-[acyl-carrier protein] <=> trans-Hex-2-enoyl-[acp] + H2O (R04954, EC 4.2.1.59). Catalysed by 3-hydroxyacyl-[acyl-carrier-protein] dehydratase: fabZ.
Step 8: trans-Hex-2-enoyl-[acp] <=> Hexanoyl-[acp]. Hexanoyl-[acp] + NAD+ <=> trans-Hex-2-enoyl-[acp] + NADH + H+ (R04955, EC 1.3.1.9). Catalysed by enoyl-[acyl-carrier protein] reductase I: fabI. Alternatively: Hexanoyl-[acp] + NADP+ <=> trans-Hex-2-enoyl-[acp] + NADPH + H+ (R04956, EC 1.3.1.10). Catalysed by enoyl-[acyl-carrier protein] reductase I: fabI.
Step 9: Hexanoyl-[acp] + Malonyl-[acyl-carrier protein] => 3-Oxooctanoyl-[acp]. Hexanoyl-[acp] + Malonyl-[acyl-carrier protein] <=> 3-Oxooctanoyl-[acp] + CO2 + Acyl-carrier protein (R04957, EC 2.3.1.179). Catalysed by 3-oxoacyl-[acyl-carrier-protein] synthase II: HEP80_15735.
Step 10: 3-Oxooctanoyl-[acp] <=> (3R)-3-Hydroxyoctanoyl-[acyl-carrier protein]. Reaction R04536.
Step 11: (3R)-3-Hydroxyoctanoyl-[acyl-carrier protein] <=> trans-Oct-2-enoyl-[acp]. (3R)-3-Hydroxyoctanoyl-[acyl-carrier protein] <=> trans-Oct-2-enoyl-[acp] + H2O (R04537, EC 4.2.1.59). Catalysed by 3-hydroxyacyl-[acyl-carrier-protein] dehydratase: fabZ.
Step 12: trans-Oct-2-enoyl-[acp] <=> Octanoyl-[acp]. Octanoyl-[acp] + NAD+ <=> trans-Oct-2-enoyl-[acp] + NADH + H+ (R04958, EC 1.3.1.9). Catalysed by enoyl-[acyl-carrier protein] reductase I: fabI. Alternatively: Octanoyl-[acp] + NADP+ <=> trans-Oct-2-enoyl-[acp] + NADPH + H+ (R04959, EC 1.3.1.10). Catalysed by enoyl-[acyl-carrier protein] reductase I: fabI.
Step 13: Octanoyl-[acp] + Malonyl-[acyl-carrier protein] => 3-Oxodecanoyl-[acp]. Octanoyl-[acp] + Malonyl-[acyl-carrier protein] <=> 3-Oxodecanoyl-[acp] + CO2 + Acyl-carrier protein (R04960, EC 2.3.1.179). Catalysed by 3-oxoacyl-[acyl-carrier-protein] synthase II: HEP80_15735.
Step 14: 3-Oxodecanoyl-[acp] <=> (3R)-3-Hydroxydecanoyl-[acyl-carrier protein]. Reaction R04534.
Step 15: (3R)-3-Hydroxydecanoyl-[acyl-carrier protein] <=> trans-Dec-2-enoyl-[acp]. (3R)-3-Hydroxydecanoyl-[acyl-carrier protein] <=> trans-Dec-2-enoyl-[acp] + H2O (R04535, EC 4.2.1.59). Catalysed by 3-hydroxyacyl-[acyl-carrier-protein] dehydratase: fabZ.
Step 16: trans-Dec-2-enoyl-[acp] <=> Decanoyl-[acp]. Decanoyl-[acp] + NAD+ <=> trans-Dec-2-enoyl-[acp] + NADH + H+ (R04961, EC 1.3.1.9). Catalysed by enoyl-[acyl-carrier protein] reductase I: fabI. Alternatively: Decanoyl-[acp] + NADP+ <=> trans-Dec-2-enoyl-[acp] + NADPH + H+ (R04962, EC 1.3.1.10). Catalysed by enoyl-[acyl-carrier protein] reductase I: fabI.
Step 17: Decanoyl-[acp] + Malonyl-[acyl-carrier protein] => 3-Oxododecanoyl-[acp]. Decanoyl-[acp] + Malonyl-[acyl-carrier protein] <=> 3-Oxododecanoyl-[acp] + CO2 + Acyl-carrier protein (R04963, EC 2.3.1.179). Catalysed by 3-oxoacyl-[acyl-carrier-protein] synthase II: HEP80_15735.
Step 18: 3-Oxododecanoyl-[acp] <=> (3R)-3-Hydroxydodecanoyl-[acyl-carrier protein]. Reaction R04964.
Step 19: (3R)-3-Hydroxydodecanoyl-[acyl-carrier protein] <=> trans-Dodec-2-enoyl-[acp]. (3R)-3-Hydroxydodecanoyl-[acyl-carrier protein] <=> trans-Dodec-2-enoyl-[acp] + H2O (R04965, EC 4.2.1.59). Catalysed by 3-hydroxyacyl-[acyl-carrier-protein] dehydratase: fabZ.
Step 20: trans-Dodec-2-enoyl-[acp] <=> Dodecanoyl-[acyl-carrier protein]. Dodecanoyl-[acyl-carrier protein] + NAD+ <=> trans-Dodec-2-enoyl-[acp] + NADH + H+ (R04724, EC 1.3.1.9). Catalysed by enoyl-[acyl-carrier protein] reductase I: fabI. Alternatively: Dodecanoyl-[acyl-carrier protein] + NADP+ <=> trans-Dodec-2-enoyl-[acp] + NADPH + H+ (R04725, EC 1.3.1.10). Catalysed by enoyl-[acyl-carrier protein] reductase I: fabI.
Step 21: Dodecanoyl-[acyl-carrier protein] + Malonyl-[acyl-carrier protein] => 3-Oxotetradecanoyl-[acp]. Dodecanoyl-[acyl-carrier protein] + Malonyl-[acyl-carrier protein] <=> 3-Oxotetradecanoyl-[acp] + CO2 + Acyl-carrier protein (R04726, EC 2.3.1.179). Catalysed by 3-oxoacyl-[acyl-carrier-protein] synthase II: HEP80_15735.
Step 22: 3-Oxotetradecanoyl-[acp] <=> (3R)-3-Hydroxytetradecanoyl-[acyl-carrier protein]. Reaction R04566.
Step 23: (3R)-3-Hydroxytetradecanoyl-[acyl-carrier protein] <=> trans-Tetradec-2-enoyl-[acp]. (3R)-3-Hydroxytetradecanoyl-[acyl-carrier protein] <=> trans-Tetradec-2-enoyl-[acp] + H2O (R04568, EC 4.2.1.59). Catalysed by 3-hydroxyacyl-[acyl-carrier-protein] dehydratase: fabZ.
Step 24: trans-Tetradec-2-enoyl-[acp] <=> Tetradecanoyl-[acp]. Tetradecanoyl-[acp] + NAD+ <=> trans-Tetradec-2-enoyl-[acp] + NADH + H+ (R04966, EC 1.3.1.9). Catalysed by enoyl-[acyl-carrier protein] reductase I: fabI. Alternatively: Tetradecanoyl-[acp] + NADP+ <=> trans-Tetradec-2-enoyl-[acp] + NADPH + H+ (R04967, EC 1.3.1.10). Catalysed by enoyl-[acyl-carrier protein] reductase I: fabI.
Step 25: Tetradecanoyl-[acp] + Malonyl-[acyl-carrier protein] => 3-Oxohexadecanoyl-[acp]. Tetradecanoyl-[acp] + Malonyl-[acyl-carrier protein] <=> 3-Oxohexadecanoyl-[acp] + CO2 + Acyl-carrier protein (R04968, EC 2.3.1.179). Catalysed by 3-oxoacyl-[acyl-carrier-protein] synthase II: HEP80_15735.
Step 26: 3-Oxohexadecanoyl-[acp] <=> (3R)-3-Hydroxypalmitoyl-[acyl-carrier protein]. Reaction R04543.
Step 27: (3R)-3-Hydroxypalmitoyl-[acyl-carrier protein] <=> trans-Hexadec-2-enoyl-[acp]. (3R)-3-Hydroxypalmitoyl-[acyl-carrier protein] <=> trans-Hexadec-2-enoyl-[acp] + H2O (R04544, EC 4.2.1.59). Catalysed by 3-hydroxyacyl-[acyl-carrier-protein] dehydratase: fabZ.
Step 28: trans-Hexadec-2-enoyl-[acp] <=> Hexadecanoyl-[acp]. Hexadecanoyl-[acp] + NAD+ <=> trans-Hexadec-2-enoyl-[acp] + NADH + H+ (R04969, EC 1.3.1.9). Catalysed by enoyl-[acyl-carrier protein] reductase I: fabI. Alternatively: Hexadecanoyl-[acp] + NADP+ <=> trans-Hexadec-2-enoyl-[acp] + NADPH + H+ (R04970, EC 1.3.1.10). Catalysed by enoyl-[acyl-carrier protein] reductase I: fabI.

[Further reactions]
Acetyl-CoA <=> Malonyl-CoA. ATP + Acetyl-CoA + HCO3- <=> ADP + Orthophosphate + Malonyl-CoA (R00742, EC 6.4.1.2). Catalysed by acetyl-CoA carboxylase, biotin carboxylase subunit: accC (HEP80_21050); acetyl-CoA carboxylase biotin carboxyl carrier protein: accB (HEP80_01825).
Malonyl-CoA => Malonyl-[acyl-carrier protein]. Malonyl-CoA + Acyl-carrier protein <=> CoA + Malonyl-[acyl-carrier protein] (R01626, EC 2.3.1.39). Catalysed by [acyl-carrier-protein] S-malonyltransferase: fabD (HEP80_20825).
Hexadecanoic acid => Palmitoyl-CoA. ATP + Hexadecanoic acid + CoA <=> AMP + Palmitoyl-CoA + Diphosphate (R01280, EC 6.2.1.3). Catalysed by long-chain-fatty-acid---CoA ligase: HEP80_11920.
Acyl-[acyl-carrier protein] + Malonyl-[acyl-carrier protein] => 3-Oxoacyl-[acyl-carrier protein]. Acyl-[acyl-carrier protein] + Malonyl-[acyl-carrier protein] <=> 3-Oxoacyl-[acyl-carrier protein] + CO2 + Acyl-carrier protein (R02768, EC 2.3.1.179). Catalysed by 3-oxoacyl-[acyl-carrier-protein] synthase II: HEP80_15735.
(3R)-3-Hydroxyacyl-[acyl-carrier protein] <=> trans-2,3-Dehydroacyl-[acyl-carrier protein]. (3R)-3-Hydroxyacyl-[acyl-carrier protein] <=> trans-2,3-Dehydroacyl-[acyl-carrier protein] + H2O (R10208, EC 4.2.1.59). Catalysed by 3-hydroxyacyl-[acyl-carrier-protein] dehydratase: fabZ.
trans-2,3-Dehydroacyl-[acyl-carrier protein] <=> Acyl-[acyl-carrier protein]. Acyl-[acyl-carrier protein] + NAD+ <=> trans-2,3-Dehydroacyl-[acyl-carrier protein] + NADH + H+ (R01403, EC 1.3.1.9). Catalysed by enoyl-[acyl-carrier protein] reductase I: fabI.
trans-2,3-Dehydroacyl-[acyl-carrier protein] <=> Acyl-[acyl-carrier protein]. Acyl-[acyl-carrier protein] + NADP+ <=> trans-2,3-Dehydroacyl-[acyl-carrier protein] + NADPH + H+ (R01404, EC 1.3.1.10). Catalysed by enoyl-[acyl-carrier protein] reductase I: fabI.
Hexadecanoyl-[acp] + Malonyl-[acyl-carrier protein] => 3-Oxostearoyl-[acp]. Hexadecanoyl-[acp] + Malonyl-[acyl-carrier protein] <=> 3-Oxostearoyl-[acp] + Acyl-carrier protein + CO2 (R07762, EC 2.3.1.179). Catalysed by 3-oxoacyl-[acyl-carrier-protein] synthase II: HEP80_15735.
(3R)-3-Hydroxyoctadecanoyl-[acyl-carrier protein] <=> (2E)-Octadecenoyl-[acp]. (3R)-3-Hydroxyoctadecanoyl-[acyl-carrier protein] <=> (2E)-Octadecenoyl-[acp] + H2O (R07764, EC 2.3.1.-, 4.2.1.-). Catalysed by 3-hydroxyacyl-[acyl-carrier-protein] dehydratase: fabZ.
(2E)-Octadecenoyl-[acp] <=> Octadecanoyl-[acyl-carrier protein]. (2E)-Octadecenoyl-[acp] + NADH + H+ <=> Octadecanoyl-[acyl-carrier protein] + NAD+ (R07765, EC 1.3.1.9). Catalysed by enoyl-[acyl-carrier protein] reductase I: fabI.
Long-chain fatty acid => Long-chain acyl-CoA. ATP + Long-chain fatty acid + CoA <=> AMP + Diphosphate + Long-chain acyl-CoA (R00390, EC 6.2.1.3). Catalysed by long-chain-fatty-acid---CoA ligase: HEP80_11920.

[Modules complete in this genome]
beta-Oxidation, acyl-CoA synthesis (M00086)
Fatty acid biosynthesis, elongation (M00083)
